Organism: Saccharomyces cerevisiae S288C
Source: YMDB

## Reactions of these enzymes among the pathway's metabolites
1. PE(14:0/15:0) + S-Adenosyl-L-methionine => PE-NMe(14:0/15:0) + hydron + S-Adenosylhomocysteine; enzyme: Phosphatidylethanolamine N-methyltransferase (PEM1)
2. PE-NMe(14:0/15:0) + S-Adenosylmethionine => PE-NMe2(14:0/15:0) + S-Adenosylhomocysteine + Hydrogen Ion; enzyme: Methylene-fatty-acyl-phospholipid synthase (OPI3)
3. PE(14:0/15:0) + S-Adenosylmethionine => PE-NMe(14:0/15:0) + Hydrogen Ion + S-Adenosylhomocysteine; enzyme: Phosphatidylethanolamine N-methyltransferase (PEM1)

## Proteins
Phosphatidylethanolamine N-methyltransferase (PEM1, YGR157W, P05374); Methylene-fatty-acyl-phospholipid synthase (OPI3, YJR073C, P05375)

## Metabolites
S-Adenosylhomocysteine; S-Adenosylmethionine; S-Adenosyl-L-methionine; hydron; PA(16:0/16:1(9Z)); PC(14:0/15:0)trimethyl(2-{[(2R)-2-(pentadecanoyloxy)-3-(tetradecanoyloxy)propyl phosphonato]oxy}ethyl)azaniumC37H74NO8P; PE-NMe2(14:0/15:0); PE-NMe(14:0/15:0); PE(14:0/15:0)

Pathway: Phosphatidylcholine biosynthesis PC(14:0/15:0) (PW002809)